One subsystem of AGORA 1.03 Morganella morganii subsp. morganii KT, a genome-scale metabolic model of Morganella morganii subsp. morganii KT: 3 reactions and 2 genes.

1. Carboxylic Acid Dissociation
   CO2 + H2O <=> H+ + Bicarbonate  (cytosol)
   Genes: g.24411.CDS.1775

2. Inorganic Triphosphatase, EC 3.6.1.25
   H2O + triphosphate(5-) => H+ + phosphate + Diphosphate  (cytosol)

3. Peroxidase (Multiple Substrates), EC 1.11.1.21, 1.11.1.6, 1.11.1.7
   Hydrogen peroxide + methanol => formaldehyde + 2 H2O  (cytosol)
   Genes: g.24411.CDS.460

Subsystem: Miscellaneous